adenosine ribonucleotides de novo biosynthesis in an organism or community that the file does not name
Subsystem of GCA_013393365.1 (dienerlab/2026_strain_course), a genome-scale metabolic model of an organism or community that the file does not name. It holds 5 reactions and 3 genes.

1. ATP:AMP phosphotransferase (rxn00097_c0), EC 2.7.4.3
   H+ + ATP + AMP <=> 2 ADP  (cytosol)
   Genes: AP022321_1_1430

2. IMP:L-aspartate ligase (GDP-forming) (rxn00838_c0), EC 6.3.4.4
   GTP + L-Aspartate + IMP => Phosphate + 2 H+ + GDP + Adenylosuccinate  (cytosol)
   Genes: AP022321_1_1787

3. N6-(1,2-dicarboxyethyl)AMP AMP-lyase (fumarate-forming) (rxn00800_c0), EC 4.3.2.2
   Adenylosuccinate <=> AMP + Fumarate  (cytosol)
   Genes: AP022321_1_1789

4. 1-(5'-Phosphoribosyl)-5-amino-4-(N-succinocarboxamide)-imidazole AMP-lyase (rxn03136_c0), EC 4.3.2.2
   SAICAR <=> H+ + Fumarate + AICAR  (cytosol)
   Genes: AP022321_1_1789

5. ATP:dAMP phosphotransferase (rxn01127_c0), EC 2.7.4.3
   H+ + ATP + dAMP <=> ADP + dADP  (cytosol)
   Genes: AP022321_1_1430

Genes: AP022321_1_1430, AP022321_1_1789, AP022321_1_1787